Organism: Homo sapiens
Category: Metabolite Pathway / Metabolic

## Description
A triglyceride (TG, triacylglycerol, TAG, or triacylglyceride) is an ester derived from glycerol and three fatty acids. Triglycerides are the main constituents of body fat in humans and other animals, as well as vegetable fat. They are also present in the blood to enable the bidirectional transference of adipose fat and blood glucose from the liver, and are a major component of human skin oils. (Wikipedia) De novo biosynthesis of triglycerides is also known as the phosphatidic acid pathway, and it is mainly associated with the liver and adipose tissue. All membrane-localized enzymes are coloured dark green in the image. First, dihydroxyacetone phosphate (or glycerone phosphate) from glycolysis is used by the cytosolic enzyme glycerol-3-phosphate dehydrogenase [NAD(+)] to synthesize sn-glycerol 3-phosphate. Second, the mitochondrial outer membrane enzyme glycerol-3-phosphate acyltransferase esterifies an acyl-group to the sn-1 position of sn-glycerol 3-phosphate to form 1-acyl-sn-glycerol 3-phosphate (lysophosphatidic acid or LPA). The next three steps are localized to the endoplasmic reticulum membrane. The enzyme 1-acyl-sn-glycerol-3-phosphate acyltransferase converts LPA into phosphatidic acid (1,2-diacyl-sn-glycerol 3-phosphate) by esterifying an acyl-group to the sn-2 position of the glycerol backbone. Next, magnesium-dependent phosphatidate phosphatase catalyzes the conversion of phosphatidic acid into diacylglycerol. Last, the enzyme diacylglycerol O-acyltransferase synthesizes triacylglycerol from diacylglycerol and a fatty acyl-CoA.

## Proteins
Glycerol-3-phosphate acyltransferase 1, mitochondrial (GPAM, Q9HCL2); Glycerol-3-phosphate dehydrogenase [NAD(+)], cytoplasmic (GPD1, P21695); 1-acyl-sn-glycerol-3-phosphate acyltransferase alpha (AGPAT1, Q99943); Diacylglycerol O-acyltransferase 1 (DGAT1, O75907); Phosphatidate phosphatase LPIN1 (LPIN1, Q14693)

## Metabolites
Coenzyme A; DG(20:0/22:2(13Z,16Z)/0:0); Dihydroxyacetone phosphate; Docosadienoyl-CoA; Eicosanoyl-CoA; Glycerol 3-phosphate; Hydrogen Ion; LPA(20:0/0:0); NAD; NADH; PA(20:0/22:2(13Z,16Z)); Palmitoleyl-CoA; Phosphate; TG(20:0/22:2(13Z,16Z)/16:1(9Z)); Water

## Reactions and transport
1. NADH + Dihydroxyacetone phosphate + Hydrogen Ion => NAD + Glycerol 3-phosphate; enzyme: Glycerol-3-phosphate dehydrogenase [NAD(+)], cytoplasmic (GPD1)
2. Eicosanoyl-CoA + Glycerol 3-phosphate => Coenzyme A + LPA(20:0/0:0); enzyme: Glycerol-3-phosphate acyltransferase 1, mitochondrial (GPAM)
3. LPA(20:0/0:0) + Docosadienoyl-CoA => Coenzyme A + PA(20:0/22:2(13Z,16Z)); enzyme: 1-acyl-sn-glycerol-3-phosphate acyltransferase alpha (AGPAT1)
4. Water + PA(20:0/22:2(13Z,16Z)) => DG(20:0/22:2(13Z,16Z)/0:0) + Phosphate; enzyme: Phosphatidate phosphatase LPIN1 (LPIN1)
5. DG(20:0/22:2(13Z,16Z)/0:0) + Palmitoleyl-CoA => Coenzyme A + TG(20:0/22:2(13Z,16Z)/16:1(9Z)); enzyme: Diacylglycerol O-acyltransferase 1 (DGAT1)

## Linked pathways
Glycolysis via Dihydroxyacetone phosphate

## References
PMID 18238778, PMID 21873652, PMID 16214399, PMID 8944226, PMID 24549054, PMID 7772607, PMID 14702039, PMID 17974005

Pathway: De Novo Triacylglycerol Biosynthesis TG(20:0/22:2(13Z,16Z)/16:1(9Z)) (SMP0019275, PW020150)